Pentose phosphate pathway - Pseudomonas sp. MT-1
KEGG pathway psmt00030
Organism: Pseudomonas sp. MT-1 (Prokaryotes > Bacteria > other Gammaproteobacteria > Pseudomonas)
Genes are placed on KEGG's reference pathway by orthology. The organism may not use every step.
Class: Metabolism > Carbohydrate metabolism

The pentose phosphate pathway is a process of glucose turnover that produces NADPH as reducing equivalents and pentoses as essential parts of nucleotides. There are two different phases in the pathway. One is irreversible oxidative phase in which glucose-6P is converted to ribulose-5P by oxidative decarboxylation, and NADPH is generated. The other is reversible non-oxidative phase in which phosphorylated sugars are interconverted to generate xylulose-5P, ribulose-5P, and ribose-5P. Phosphoribosyl pyrophosphate (PRPP) formed from ribose-5P is an activated compound used in the biosynthesis of histidine and purine/pyrimidine nucleotides. This pathway map also shows the Entner-Doudoroff pathway where 6-P-gluconate is dehydrated and then cleaved into pyruvate and glyceraldehyde-3P.

Pentose phosphate pathway, non-oxidative phase, fructose-6P => ribose-5P (module M00007, complete in this genome)
(1) D-Fructose 6-phosphate + D-Glyceraldehyde 3-phosphate <=> D-Erythrose 4-phosphate + D-Xylulose 5-phosphate (R01067, EC 2.2.1.1). Catalysed by transketolase: MT1_0796.
(2) D-Erythrose 4-phosphate + D-Fructose 6-phosphate <=> Sedoheptulose 7-phosphate + D-Glyceraldehyde 3-phosphate. Sedoheptulose 7-phosphate + D-Glyceraldehyde 3-phosphate <=> D-Erythrose 4-phosphate + D-Fructose 6-phosphate (R08575, EC 2.2.1.2). Catalysed by transaldolase: MT1_2837.
(3) Sedoheptulose 7-phosphate + D-Glyceraldehyde 3-phosphate <=> D-Ribose 5-phosphate + D-Xylulose 5-phosphate (R01641, EC 2.2.1.1). Catalysed by transketolase: MT1_0796.
(4) D-Xylulose 5-phosphate <=> D-Ribulose 5-phosphate. D-Ribulose 5-phosphate <=> D-Xylulose 5-phosphate (R01529, EC 5.1.3.1). Catalysed by ribulose-phosphate 3-epimerase: MT1_4167.
(5) D-Ribulose 5-phosphate <=> D-Ribose 5-phosphate. D-Ribose 5-phosphate <=> D-Ribulose 5-phosphate (R01056, EC 5.3.1.6). Catalysed by ribose 5-phosphate isomerase A: MT1_4428.

Entner-Doudoroff pathway, glucose-6P => glyceraldehyde-3P + pyruvate (module M00008, complete in this genome)
(1) beta-D-Glucose 6-phosphate => D-Glucono-1,5-lactone 6-phosphate. beta-D-Glucose 6-phosphate + NADP+ <=> D-Glucono-1,5-lactone 6-phosphate + NADPH + H+ (R02736, EC 1.1.1.363, 1.1.1.49). Catalysed by glucose-6-phosphate 1-dehydrogenase: MT1_0073, MT1_2753.
(2) D-Glucono-1,5-lactone 6-phosphate => 6-Phospho-D-gluconate. D-Glucono-1,5-lactone 6-phosphate + H2O <=> 6-Phospho-D-gluconate (R02035, EC 3.1.1.31). Catalysed by 6-phosphogluconolactonase: MT1_2752; 6-phosphogluconolactonase: MT1_0102.
(3) 6-Phospho-D-gluconate => 2-Dehydro-3-deoxy-6-phospho-D-gluconate. 6-Phospho-D-gluconate <=> 2-Dehydro-3-deoxy-6-phospho-D-gluconate + H2O (R02036, EC 4.2.1.12). Catalysed by phosphogluconate dehydratase: MT1_2764.
(4) 2-Dehydro-3-deoxy-6-phospho-D-gluconate <=> D-Glyceraldehyde 3-phosphate + Pyruvate (R05605, EC 4.1.2.14). Catalysed by 2-dehydro-3-deoxyphosphogluconate aldolase / (4S)-4-hydroxy-2-oxoglutarate aldolase: MT1_2751.

Pentose phosphate pathway (Pentose phosphate cycle) (module M00004, partly present)
(1) beta-D-Glucose 6-phosphate => D-Glucono-1,5-lactone 6-phosphate. Reaction R02736 (MT1_0073, MT1_2753), as in step 1 of module M00008. Alternatively: beta-D-Glucose 6-phosphate + NAD+ <=> D-Glucono-1,5-lactone 6-phosphate + NADH + H+ (R10907, EC 1.1.1.363). Catalysed by glucose-6-phosphate 1-dehydrogenase: MT1_0073, MT1_2753.
(2) D-Glucono-1,5-lactone 6-phosphate => 6-Phospho-D-gluconate. Reaction R02035 (MT1_2752, MT1_0102), as in step 2 of module M00008.
(3) 6-Phospho-D-gluconate => D-Ribulose 5-phosphate. Reaction R01528 or R10221. No gene is listed for this step.
(4) D-Ribulose 5-phosphate <=> D-Xylulose 5-phosphate. Reaction R01529 (MT1_4167), as in step 4 of module M00007.
(5) From the product of step 3: D-Ribulose 5-phosphate <=> D-Ribose 5-phosphate. Reaction R01056 (MT1_4428), as in step 5 of module M00007.
(6) D-Ribose 5-phosphate + D-Xylulose 5-phosphate <=> Sedoheptulose 7-phosphate + D-Glyceraldehyde 3-phosphate. Reaction R01641 (MT1_0796), as in step 3 of module M00007.
(7) Sedoheptulose 7-phosphate + D-Glyceraldehyde 3-phosphate <=> D-Erythrose 4-phosphate + D-Fructose 6-phosphate. Reaction R08575 (MT1_2837), as in step 2 of module M00007.
(8) D-Erythrose 4-phosphate + D-Xylulose 5-phosphate <=> D-Fructose 6-phosphate + D-Glyceraldehyde 3-phosphate. Reaction R01067 (MT1_0796), as in step 1 of module M00007.
(9) D-Fructose 6-phosphate <=> alpha-D-Glucose 6-phosphate. alpha-D-Glucose 6-phosphate <=> D-Fructose 6-phosphate (R13199, EC 5.3.1.9). Catalysed by glucose-6-phosphate isomerase: MT1_3678.
(10) alpha-D-Glucose 6-phosphate <=> beta-D-Glucose 6-phosphate (R02739, EC 5.3.1.9). Catalysed by glucose-6-phosphate isomerase: MT1_3678.

Formaldehyde assimilation, ribulose monophosphate pathway (module M00345, partly present)
(1) D-Ribulose 5-phosphate + Formaldehyde <=> D-arabino-Hex-3-ulose 6-phosphate. Reaction R05338. No gene is listed for this step.
(2) D-arabino-Hex-3-ulose 6-phosphate <=> D-Fructose 6-phosphate. Reaction R05339. No gene is listed for this step.
(3) D-Fructose 6-phosphate => D-Fructose 1,6-bisphosphate. ATP + D-Fructose 6-phosphate <=> ADP + D-Fructose 1,6-bisphosphate (R00756, EC 2.7.1.11). Catalysed by 6-phosphofructokinase 2: MT1_1972.
(4) D-Fructose 1,6-bisphosphate <=> D-Glyceraldehyde 3-phosphate. D-Fructose 1,6-bisphosphate <=> Glycerone phosphate + D-Glyceraldehyde 3-phosphate (R01068, EC 4.1.2.13). Catalysed by fructose-bisphosphate aldolase, class II: MT1_0801.

Further reactions
- D-Ribose 5-phosphate <=> 5-Phospho-alpha-D-ribose 1-diphosphate. ATP + D-Ribose 5-phosphate <=> AMP + 5-Phospho-alpha-D-ribose 1-diphosphate (R01049, EC 2.7.6.1). Catalysed by ribose-phosphate pyrophosphokinase: MT1_1375.
- D-Fructose 1,6-bisphosphate => D-Fructose 6-phosphate. D-Fructose 1,6-bisphosphate + H2O <=> D-Fructose 6-phosphate + Orthophosphate (R00762, EC 3.1.3.11). Catalysed by fructose-1,6-bisphosphatase I: MT1_0058.
- alpha-D-Glucose 6-phosphate <=> beta-D-Fructose 6-phosphate (R02740, EC 5.3.1.9). Catalysed by glucose-6-phosphate isomerase: MT1_3678.
- D-Glycerate => 2-Phospho-D-glycerate. D-Glycerate + ATP <=> 2-Phospho-D-glycerate + ADP (R08572, EC 2.7.1.165). Catalysed by glycerate 2-kinase: MT1_3471.
- D-Glucono-1,5-lactone => D-Gluconic acid. D-Glucono-1,5-lactone + H2O <=> D-Gluconic acid (R01519, EC 3.1.1.17). Catalysed by gluconolactonase: MT1_2164.
- D-Ribose <=> D-Ribose 5-phosphate. ATP + D-Ribose <=> ADP + D-Ribose 5-phosphate (R01051, EC 2.7.1.15). Catalysed by ribokinase: MT1_4459.
- alpha-D-Ribose 1-phosphate <=> D-Ribose 5-phosphate (R01057, EC 5.4.2.2). Catalysed by phosphoglucomutase: MT1_2241; phosphomannomutase / phosphoglucomutase: MT1_4367.
- beta-D-Glucose <=> D-Glucono-1,5-lactone. beta-D-Glucose + NAD+ <=> D-Glucono-1,5-lactone + NADH + H+ (R01520, EC 1.1.1.47). Catalysed by glucose 1-dehydrogenase: MT1_0830.
- beta-D-Glucose <=> D-Glucono-1,5-lactone. beta-D-Glucose + NADP+ <=> D-Glucono-1,5-lactone + NADPH + H+ (R01521, EC 1.1.1.47). Catalysed by glucose 1-dehydrogenase: MT1_0830.
- Deoxyribose <=> 2-Deoxy-D-ribose 5-phosphate. 2-Deoxy-D-ribose 5-phosphate + ADP <=> Deoxyribose + ATP (R02750, EC 2.7.1.15). Catalysed by ribokinase: MT1_4459.
- D-Glucose => D-Glucono-1,5-lactone. D-Glucose + Ubiquinone <=> D-Glucono-1,5-lactone + Ubiquinol (R06620, EC 1.1.5.2). Catalysed by quinoprotein glucose dehydrogenase: MT1_1220, MT1_3414.
- D-Ribose 1,5-bisphosphate => 5-Phospho-alpha-D-ribose 1-diphosphate. D-Ribose 1,5-bisphosphate + ATP <=> 5-Phospho-alpha-D-ribose 1-diphosphate + ADP (R06836, EC 2.7.4.23). Catalysed by ribose 1,5-bisphosphokinase: MT1_0403, MT1_3950.

Modules complete in this genome
- PRPP biosynthesis, ribose-5P => PRPP (M00005)
- Pentose phosphate pathway, non-oxidative phase, fructose-6P => ribose-5P (M00007)
- Entner-Doudoroff pathway, glucose-6P => glyceraldehyde-3P + pyruvate (M00008)
